Path2Models BMID000000140502: Reactions with no subsystem (part 2 of 4)
Organism: Streptococcus thermophilus (strain ATCC BAA-491 / LMD-9)
449 reactions and 264 genes.

- a 3-oxo-petroslinoyl-[acp] + CO(2) + holo-[acyl-carrier protein] <-> a Δ4-hexadecenoyl-[acp] + a malonyl-[acp] in the intracellular. MNXR37790_i, no gene assigned.
- a 3-oxo-pimelyl-[acp] methyl ester + CO(2) + holo-[acyl-carrier protein] <-> a glutaryl-[acp] methyl ester + a malonyl-[acp] in the intracellular. MNXR37413_i (EC 2.3.1.41), encoded by MetaCyc_GJ9F_429_MONOMER or MetaCyc_GJ9F_434_MONOMER.
- a cis-delta15-C34:1-[acp] + a malonyl-[acp] <-> a cis-delta17-3-oxo-C36:1-[acp] + CO(2) + holo-[acyl-carrier protein] in the intracellular. MNXR64084_i (EC 2.3.1.41), encoded by MetaCyc_GJ9F_429_MONOMER or MetaCyc_GJ9F_434_MONOMER.
- H(+) + a cis-delta17-3-oxo-C36:1-[acp] + NADPH <-> a cis-delta17-3-hydroxyC36:1-[acp] + NADP(+) in the intracellular. MNXR64086_i (EC 1.1.1.100), no gene assigned.
- H(+) + a trans-Δ3-cis-Δ9-hexadecenoyl-[acp] + NADPH <-> NADP(+) + a palmitoleoyl-[acp] in the intracellular. MNXR20971_i (EC 1.3.1.10), no gene assigned.
- (S)-2,3,4,5-tetrahydrodipicolinate(2-) + NADP(+) + H2O <-> (4S)-4-hydroxy-2,3,4,5-tetrahydro-(2S)-dipicolinate + NADPH + H(+) in the intracellular. RXN-14014, encoded by MetaCyc_GJ9F_460_MONOMER.
- H(+) + a trans-Δ3-cis-Δ5-dodecenoyl-[acp] + NADPH <-> a cis-Δ5-dodecenoyl-[acp] + NADP(+) in the intracellular. MNXR24132_i (EC 1.3.1.10), no gene assigned.
- a 3-oxo-cis-Δ7-tetradecenoyl-[acp] + CO(2) + holo-[acyl-carrier protein] <-> a cis-Δ5-dodecenoyl-[acp] + a malonyl-[acp] in the intracellular. MNXR37315_i (EC 2.3.1.41), encoded by MetaCyc_GJ9F_429_MONOMER or MetaCyc_GJ9F_434_MONOMER.
- a cis-delta17-C36:1-[acp] + a malonyl-[acp] <-> a cis-delta19-3-oxo-C38:1-[acp] + CO(2) + holo-[acyl-carrier protein] in the intracellular. MNXR64009_i (EC 2.3.1.41), encoded by MetaCyc_GJ9F_429_MONOMER or MetaCyc_GJ9F_434_MONOMER.
- H(+) + a cis-delta19-3-oxo-C38:1-[acp] + NADPH <-> a cis-delta19-3-hydroxyC38:1-[acp] + NADP(+) in the intracellular. MNXR64012_i (EC 1.1.1.100), no gene assigned.
- 2 H(+) + riboflavin + NADPH <-> H(+) + reduced riboflavin + NADP(+) in the intracellular. reduced-riboflavin:NADP+ oxidoreductase (EC 1.5.1.30, 1.5.1.41), encoded by MetaCyc_GJ9F_1106_MONOMER.
- a (1'-hydroxy-3',5'-dioxo-2'-(3''-oxobutanoyl)cyclohexyl)-3,5-dioxohexanethioate-[PKS-acp] + NADPH <-> a (1',5'-dihydroxy-3'-oxo-2'-(3''-oxobutanoyl)cyclohexyl)-3,5-dioxohexanethioate-[PKS-acp] + NADP(+) in the intracellular. MNXR24381_i (EC 1.3.1.-), encoded by MetaCyc_GJ9F_1326_MONOMER.
- H(+) + NADPH + 3-oxo-docosapentaenoyl-CoA <-> NADP(+) + 3-hydroxy-docosapentaenoyl-CoA in the intracellular. MNXR62989_i (EC 1.1.1.100), encoded by MetaCyc_GJ9F_433_MONOMER.
- an oxidized nitroaromatic compound + NADPH <-> a reduced nitroaromatic compound + NADP(+) in the intracellular. MNXR20718_i (EC 1.-.-.-), encoded by MetaCyc_GJ9F_1324_MONOMER.
- H(+) + a 3-oxo-glutaryl-[acp] methyl ester + NADPH <-> a 3R-hydroxyglutaryl-[acp] methyl ester + NADP(+) in the intracellular. MNXR21506_i (EC 1.1.1.100), encoded by MetaCyc_GJ9F_433_MONOMER.
- H(+) + NADPH + a 3-oxoacyl-[acp] <-> NADP(+) + a (3R)-3-hydroxyacyl-[acyl-carrier protein] in the intracellular. MNXR19616_i (EC 1.1.1.100), encoded by MetaCyc_GJ9F_433_MONOMER.
- H2O + a trans-2-enoyl-[acyl-carrier protein] <-> a (3R)-3-hydroxyacyl-[acyl-carrier protein] in the intracellular. MNXR19611_i (EC 4.2.1.59), no gene assigned.
- H(+) + a 3-oxo-petroslinoyl-[acp] + NADPH <-> a (R)-3-hydroxypetroselinoyl-[acp] + NADP(+) in the intracellular. MNXR23888_i (EC 1.1.1.100), no gene assigned.
- H(+) + a cis-delta13-3-oxo-C32:1-[acp] + NADPH <-> a cis-delta13-3-hydroxyC32:1-[acp] + NADP(+) in the intracellular. MNXR64039_i (EC 1.1.1.100), no gene assigned.
- H(+) + a cis-delta15-3-oxo-C34:1-[acp] + NADPH <-> a cis-delta15-3-hydroxyC34:1-[acp] + NADP(+) in the intracellular. MNXR64051_i (EC 1.1.1.100), no gene assigned.
- H(+) + a cis,cis-delta19,37-3-oxo-C56:2-[acp] + NADPH <-> a cis,cis-delta19,37-3-hydroxy-C56:2-[acp] + NADP(+) in the intracellular. MNXR64059_i (EC 1.1.1.100), encoded by MetaCyc_GJ9F_433_MONOMER.
- H(+) + a cis,cis-delta15,27-3-oxo-C46:2-[acp] + NADPH <-> a cis,cis-delta15,27-3-hydroxyC46:2-[acp] + NADP(+) in the intracellular. MNXR64065_i (EC 1.1.1.100), encoded by MetaCyc_GJ9F_433_MONOMER.
- H(+) + a cis,cis-delta9,27-3-oxo-C46:2-[acp] + NADPH <-> a cis,cis-delta9,27-3-hydroxyC46:2-[acp] + NADP(+) in the intracellular. MNXR64073_i (EC 1.1.1.100), encoded by MetaCyc_GJ9F_433_MONOMER.
- H(+) + a cis-delta7-3-oxo-C26:1-[acp] + NADPH <-> a cis-delta7-3-hydroxyC26:1-[acp] + NADP(+) in the intracellular. MNXR64052_i (EC 1.1.1.100), no gene assigned.
- H(+) + NADPH + a 3-oxo-myristoyl-[acp] <-> NADP(+) + an (3R)-3-hydroxymyristoyl-[acp] in the intracellular. MNXR23878_i (EC 1.1.1.100), no gene assigned.
- H2O + a trans tetradec-2-enoyl-[acp] <-> an (3R)-3-hydroxymyristoyl-[acp] in the intracellular. MNXR23879_i (EC 4.2.1.59), encoded by MetaCyc_GJ9F_436_MONOMER.
- H(+) + a cis,cis-delta13,31-3-oxo-C50:2-[acp] + NADPH <-> a cis,cis-delta13,31-3-hydroxy C50:2-[acp] + NADP(+) in the intracellular. MNXR64011_i (EC 1.1.1.100), encoded by MetaCyc_GJ9F_433_MONOMER.
- NADPH + a 3-oxo-behenoyl-[acp] <-> NADP(+) + a (R)-3-hydroxybehenoyl-[acp] in the intracellular. MNXR24442_i (EC 1.1.1.100), encoded by MetaCyc_GJ9F_433_MONOMER.
- H(+) + NADPH + a 3-oxo-octanoyl-[acp] <-> a (R)-3-hydroxyoctanoyl-[acp] + NADP(+) in the intracellular. MNXR23868_i (EC 1.1.1.100), no gene assigned.
- H2O + a trans oct-2-enoyl-[acp] <-> a (R)-3-hydroxyoctanoyl-[acp] in the intracellular. MNXR20007_i (EC 4.2.1.59), no gene assigned.
- H(+) + a cis,cis-delta9,21-3-oxo-C40:2-[acp] + NADPH <-> a cis,cis-delta9,21-3-hydroxyC40:2-[acp] + NADP(+) in the intracellular. MNXR64037_i (EC 1.1.1.100), encoded by MetaCyc_GJ9F_433_MONOMER.
- H(+) + NADPH + a 3-oxo-decanoyl-[acp] <-> NADP(+) + an (R)-3-hydroxydecanoyl-[acp] in the intracellular. MNXR23871_i (EC 1.1.1.100), no gene assigned.
- H2O + a trans-Δ2-decenoyl-[acp] <-> an (R)-3-hydroxydecanoyl-[acp] in the intracellular. MNXR20342_i (EC 4.2.1.59), no gene assigned.
- H(+) + a cis,cis-delta17,35-3-oxo-C54:2-[acp] + NADPH <-> a cis,cis-delta17,35-3-hydroxyC54:2-[acp] + NADP(+) in the intracellular. MNXR64025_i (EC 1.1.1.100), encoded by MetaCyc_GJ9F_433_MONOMER.
- H(+) + a cis,cis-delta5,17-3-oxo-C36:2-[acp] + NADPH <-> a cis,cis-delta5,17-3-hydroxyC36:2[acp] + NADP(+) in the intracellular. MNXR64058_i (EC 1.1.1.100), encoded by MetaCyc_GJ9F_433_MONOMER.
- H(+) + NADPH + a 3-oxo-dodecanoyl-[acp] <-> a (R)-3-hydroxydodecanoyl-[acp] + NADP(+) in the intracellular. MNXR23874_i (EC 1.1.1.100), no gene assigned.
- H2O + a trans dodec-2-enoyl-[acp] <-> a (R)-3-hydroxydodecanoyl-[acp] in the intracellular. MNXR23875_i (EC 4.2.1.59), no gene assigned.
- H(+) + a cis,cis-delta11,23-3-oxo-C42:2-[acp] + NADPH <-> a cis,cis-delta11,23-3-hydroxyC42:2-[acp] + NADP(+) in the intracellular. MNXR64075_i (EC 1.1.1.100), encoded by MetaCyc_GJ9F_433_MONOMER.
- H(+) + NADPH + an acetoacetyl-[acp] <-> NADP(+) + a (R)-3-hydroxybutanoyl-[acp] in the intracellular. MNXR23861_i (EC 1.1.1.100), encoded by MetaCyc_GJ9F_433_MONOMER.
- H2O + a crotonyl-[acp] <-> a (R)-3-hydroxybutanoyl-[acp] in the intracellular. MNXR20006_i (EC 4.2.1.59), no gene assigned.
- H(+) + NADPH + 3-oxo-eicosatrienoyl-CoA <-> NADP(+) + 3-hydroxy-eicosatrienoyl-CoA in the intracellular. MNXR62733_i (EC 1.1.1.100), encoded by MetaCyc_GJ9F_433_MONOMER.
- H(+) + NADPH + a 3-oxo-hexanoyl-[acp] <-> an (R)-3-hydroxyhexanoyl-[acp] + NADP(+) in the intracellular. MNXR23864_i (EC 1.1.1.100), no gene assigned.
- H2O + a trans hex-2-enoyl-[acp] <-> an (R)-3-hydroxyhexanoyl-[acp] in the intracellular. MNXR23865_i (EC 4.2.1.59), no gene assigned.
- H(+) + a 3-oxo-cis-Δ9-hexadecenoyl-[acp] + NADPH <-> a 3R-hydroxy cis Δ9-hexadecenoyl-[acp] + NADP(+) in the intracellular. MNXR20969_i (EC 1.1.1.100), no gene assigned.
- a 3R-hydroxy cis Δ9-hexadecenoyl-[acp] <-> a trans-Δ3-cis-Δ9-hexadecenoyl-[acp] + H2O in the intracellular. MNXR20970_i (EC 4.2.1.59), no gene assigned.
- H(+) + NADPH + a 3-oxo-docosapentaenoyl [acp] <-> NADP(+) + 3R-hydroxy-docosapentaenoyl [acp] in the intracellular. MNXR62742_i (EC 1.1.1.100), no gene assigned.
- H(+) + a cis,cis-delta7,25-3-oxo-C44:2-[acp] + NADPH <-> a cis,cis-delta7,25-3-hydroxyC44:2-[acp] + NADP(+) in the intracellular. MNXR64056_i (EC 1.1.1.100), encoded by MetaCyc_GJ9F_433_MONOMER.
- H(+) + a cis-delta5-3-oxo-C24:1-[acp] + NADPH <-> a cis-delta5-3-hydroxyC24:1-[acp] + NADP(+) in the intracellular. MNXR64080_i (EC 1.1.1.100), no gene assigned.
- H(+) + a 3-oxo-stearoyl-[acp] + NADPH <-> a (R)-3-hydroxystearoyl-[acp] + NADP(+) in the intracellular. MNXR23932_i (EC 1.1.1.100), no gene assigned.
- a trans-octadec-2-enoyl-[acp] + H2O <-> a (R)-3-hydroxystearoyl-[acp] in the intracellular. MNXR23933_i (EC 4.2.1.59), no gene assigned.
- H(+) + a cis,cis-delta15,33-3-oxo-C52:2-[acp] + NADPH <-> a cis,cis-delta15,33-3-hydroxy C52:2-[acp] + NADP(+) in the intracellular. MNXR64017_i (EC 1.1.1.100), encoded by MetaCyc_GJ9F_433_MONOMER.
- H(+) + a cis,cis-delta5,23-3-oxo-C42:2-[acp] + NADPH <-> a cis,cis-delta5,23-3-hydroxyC42:2-[acp] + NADP(+) in the intracellular. MNXR64024_i (EC 1.1.1.100), encoded by MetaCyc_GJ9F_433_MONOMER.
- H(+) + a cis,cis-delta19,31-3-oxo-C50:2-[acp] + NADPH <-> a cis,cis-delta19,31-3-hydroxyC50:2-[acp] + NADP(+) in the intracellular. MNXR64091_i (EC 1.1.1.100), encoded by MetaCyc_GJ9F_433_MONOMER.
- H(+) + a 3-oxo-pimelyl-[acp] methyl ester + NADPH <-> a 3R-hydroxypimelyl-[acp] methyl ester + NADP(+) in the intracellular. MNXR21510_i (EC 1.1.1.100), no gene assigned.
- H(+) + a cis,cis-delta7,19-3-oxo-C38:2-[acp] + NADPH <-> a cis,cis-delta7,19-3-hydroxyC38:2-[acp] + NADP(+) in the intracellular. MNXR64040_i (EC 1.1.1.100), encoded by MetaCyc_GJ9F_433_MONOMER.
- H(+) + a cis,cis-delta21,39-3-oxo-C58:2-[acp] + NADPH <-> a cis,cis-delta21,39-3-hydroxyC58:2-[acp] + NADP(+) in the intracellular. MNXR64074_i (EC 1.1.1.100), encoded by MetaCyc_GJ9F_433_MONOMER.
- H(+) + a cis,cis-delta11,29-3-oxo-C48:2-[acp] + NADPH <-> a cis,cis-delta11,29-3-hydroxy C48:2-[acp] + NADP(+) in the intracellular. MNXR64085_i (EC 1.1.1.100), encoded by MetaCyc_GJ9F_433_MONOMER.
- H(+) + a 3-oxo-cis-Δ7-tetradecenoyl-[acp] + NADPH <-> a 3R-hydroxy cis Δ7-tetradecenoyl-[acp] + NADP(+) in the intracellular. MNXR20965_i (EC 1.1.1.100), encoded by MetaCyc_GJ9F_433_MONOMER.
- a 3R-hydroxy cis Δ7-tetradecenoyl-[acp] <-> a trans-Δ3-cis-Δ7-tetradecenoyl-[acp] + H2O in the intracellular. MNXR20966_i (EC 4.2.1.59), no gene assigned.
- H(+) + a 3-oxo-cis-vaccenoyl-[acp] + NADPH <-> a (R)-3-hydroxy-cis-vaccenoyl-[acp] + NADP(+) in the intracellular. MNXR23892_i (EC 1.1.1.100), no gene assigned.
- a (R)-3-hydroxy-cis-vaccenoyl-[acp] <-> a cis-vaccen-2-enoyl-[acp] + H2O in the intracellular. MNXR23893_i (EC 4.2.1.59), no gene assigned.
- H(+) + a cis,cis-delta13,25-3-oxo-C44:2-[acp] + NADPH <-> a cis,cis-delta13,25-3-hydroxyC44:2-[acp] + NADP(+) in the intracellular. MNXR64031_i (EC 1.1.1.100), encoded by MetaCyc_GJ9F_433_MONOMER.
- 3 H(+) + NADP(+) + divinyl protochlorophyllide a <-> NADPH + 131-oxo-magnesium-protoporphyrin IX 13-monomethyl ester in the intracellular. MNXR37828_i (EC 1.14.13.-), no gene assigned.
- 3 H(+) + NADP(+) + 131-oxo-magnesium-protoporphyrin IX 13-monomethyl ester <-> NADPH + 131-hydroxy-magnesium-protoporphyrin IX 13-monomethyl ester in the intracellular. MNXR37827_i (EC 1.14.13.-), no gene assigned.
- H2O + NADPH + magnesium-protoporphyrin IX 13-monomethyl ester <-> 3 H(+) + NADP(+) + 131-hydroxy-magnesium-protoporphyrin IX 13-monomethyl ester in the intracellular. MNXR52397_i (EC 1.14.13.-), no gene assigned.
- H(+) + a cis-delta21-3-oxo-C40:1-[acp] + NADPH <-> a cis-delta21-3-hydroxyC40:1-[acp] + NADP(+) in the intracellular. MNXR64043_i (EC 1.1.1.100), no gene assigned.
- H(+) + NADPH + a 3-oxo-palmitoyl-[acp] <-> an (R)-3-hydroxypalmitoyl-[acp] + NADP(+) in the intracellular. MNXR23882_i (EC 1.1.1.100), no gene assigned.
- H2O + a trans hexadecenoyl-[acp] <-> an (R)-3-hydroxypalmitoyl-[acp] in the intracellular. MNXR20008_i (EC 4.2.1.59), no gene assigned.
- H(+) + a cis-delta11-3-oxo-C30:1-[acp] + NADPH <-> a cis-delta11-3-hydroxyC30:1-[acp] + NADP(+) in the intracellular. MNXR64021_i (EC 1.1.1.100), no gene assigned.
- H(+) + a cis-delta9-3-oxo-C28:1-[acp] + NADPH <-> a cis-delta9-3-hydroxyC28:1-[acp] + NADP(+) in the intracellular. MNXR64035_i (EC 1.1.1.100), no gene assigned.
- H(+) + a cis,cis-delta17,29-3-oxo-C48:2-[acp] + NADPH <-> a cis,cis-delta17,29-3-hydroxyC48:2-[acp] + NADP(+) in the intracellular. MNXR64079_i (EC 1.1.1.100), encoded by MetaCyc_GJ9F_433_MONOMER.
- H(+) + (S)-2-hydroxy-2-ethyl-3-oxobutanoate + NADPH <-> (2R,3R)-2,3-dihydroxy-3-methylpentanoate + NADP(+) in the intracellular. MNXR3146_i (EC 1.1.1.86), encoded by MetaCyc_GJ9F_1848_MONOMER.
- H2O + a stearoyl-[acp] <-> H(+) + stearate + holo-[acyl-carrier protein] in the intracellular. MNXR63775_i (EC 3.1.2.14), no gene assigned.
- 1-palmitoyl-sn-glycerol 3-phosphate + a palmitoyl-[acp] <-> dipalmitoyl phosphatidate + holo-[acyl-carrier protein] in the intracellular. MNXR38007_i (EC 2.3.1.51), no gene assigned.
- petroselinate + holo-[acyl-carrier protein] <-> a petroselinoyl-[acp] + H2O in the intracellular. MNXR37889_i (EC 3.1.2.14), no gene assigned.
- a cis-delta11-3-oxo-C30:1-[acp] + CO(2) + holo-[acyl-carrier protein] <-> a cis-delta9-C28:1-[acp] + a malonyl-[acp] in the intracellular. MNXR64020_i (EC 2.3.1.41), encoded by MetaCyc_GJ9F_429_MONOMER or MetaCyc_GJ9F_434_MONOMER.
- a cis-delta5-C24:1-[acp] + a malonyl-[acp] <-> a cis-delta7-3-oxo-C26:1-[acp] + CO(2) + holo-[acyl-carrier protein] in the intracellular. MNXR64045_i (EC 2.3.1.41), encoded by MetaCyc_GJ9F_429_MONOMER or MetaCyc_GJ9F_434_MONOMER.
- a cis-delta11-C30:1-[acp] + a malonyl-[acp] <-> a cis-delta13-3-oxo-C32:1-[acp] + CO(2) + holo-[acyl-carrier protein] in the intracellular. MNXR64034_i (EC 2.3.1.41), encoded by MetaCyc_GJ9F_429_MONOMER or MetaCyc_GJ9F_434_MONOMER.
- a cis-delta13-C32:1-[acp] + a malonyl-[acp] <-> a cis-delta15-3-oxo-C34:1-[acp] + CO(2) + holo-[acyl-carrier protein] in the intracellular. MNXR64047_i (EC 2.3.1.41), encoded by MetaCyc_GJ9F_429_MONOMER or MetaCyc_GJ9F_434_MONOMER.
- a cis-docos-3-enoyl-[acp] + a malonyl-[acp] <-> a cis-delta5-3-oxo-C24:1-[acp] + CO(2) + holo-[acyl-carrier protein] in the intracellular. MNXR64038_i (EC 2.3.1.41), encoded by MetaCyc_GJ9F_429_MONOMER or MetaCyc_GJ9F_434_MONOMER.
- CO(2) + a 3-oxo-myristoyl-[acp] + holo-[acyl-carrier protein] <-> a dodecanoyl-[acp] + a malonyl-[acp] in the intracellular. MNXR37884_i (EC 2.3.1.41), no gene assigned.
- CO(2) + a 3-oxo-octanoyl-[acp] + holo-[acyl-carrier protein] <-> a malonyl-[acp] + a hexanoyl-[acp] in the intracellular. MNXR37881_i (EC 2.3.1.41), no gene assigned.
- CoA + CO(2) + a 3-oxo-behenoyl-[acp] <-> icosanoyl-CoA(4-) + a malonyl-[acp] in the intracellular. MNXR24531_i (EC 2.3.1.41), encoded by MetaCyc_GJ9F_429_MONOMER or MetaCyc_GJ9F_434_MONOMER.
- CO(2) + a 3-oxo-decanoyl-[acp] + holo-[acyl-carrier protein] <-> an octanoyl-[acp] + a malonyl-[acp] in the intracellular. MNXR37882_i (EC 2.3.1.41), no gene assigned.
- H(+) + NADH(2-) + a trans oct-2-enoyl-[acp] <-> an octanoyl-[acp] + NAD(+) in the intracellular. MNXR23950_i (EC 1.3.1.9), no gene assigned.
- H(+) + an octanoyl-[acp] + malonyl-CoA <-> CoA + CO(2) + a 3-oxo-decanoyl-[acp] in the intracellular. MNXR63794_i (EC 2.3.1.41), encoded by MetaCyc_GJ9F_429_MONOMER or MetaCyc_GJ9F_434_MONOMER.
- H(+) + formate <-> CO(2) + H2 in the intracellular. R09094, no gene assigned.
- glycine + a [glycine-cleavage complex H protein] N6-lipoyl-L-lysine <-> a [glycine-cleavage complex H protein] N6-aminomethyldihydrolipoyl-L-lysine + CO(2) in the intracellular. MNXR20389_i (EC 1.4.4.2), no gene assigned.
- H(+) + a 2(R)-hydroperoxy fatty acid <-> CO(2) + H2O + fatty aldehyde in the intracellular. MNXR63219_i, no gene assigned.
- H(+) + a palmitoyl-[acp] + malonyl-CoA <-> a 3-oxo-stearoyl-[acp] + CoA + CO(2) in the intracellular. MNXR63788_i (EC 2.3.1.41), encoded by MetaCyc_GJ9F_429_MONOMER or MetaCyc_GJ9F_434_MONOMER.
- a palmitoyl-[acp] + a malonyl-[acp] <-> a 3-oxo-stearoyl-[acp] + CO(2) + holo-[acyl-carrier protein] in the intracellular. RXN3O-1803, no gene assigned.
- CO(2) + a 3-oxoacyl-[acp] + holo-[acyl-carrier protein] <-> a malonyl-[acp] + acyl-[acyl-carrier protein] in the intracellular. MNXR61508_i (EC 2.3.1.41), encoded by MetaCyc_GJ9F_429_MONOMER or MetaCyc_GJ9F_434_MONOMER.
- CO(2) + an acetoacetyl-[acp] + holo-[acyl-carrier protein] <-> acetyl-[acyl-carrier protein] + a malonyl-[acp] in the intracellular. MNXR47463_i (EC 2.3.1.41), no gene assigned.
- CO(2) + a 3-oxo-dodecanoyl-[acp] + holo-[acyl-carrier protein] <-> a decanoyl-[acp] + a malonyl-[acp] in the intracellular. MNXR37883_i (EC 2.3.1.41), no gene assigned.
- H(+) + NADH(2-) + a trans-Δ2-decenoyl-[acp] <-> a decanoyl-[acp] + NAD(+) in the intracellular. MNXR23951_i (EC 1.3.1.9), no gene assigned.
- H(+) + a decanoyl-[acp] + malonyl-CoA <-> CoA + CO(2) + a 3-oxo-dodecanoyl-[acp] in the intracellular. MNXR63795_i (EC 2.3.1.41), encoded by MetaCyc_GJ9F_429_MONOMER or MetaCyc_GJ9F_434_MONOMER.
- (S)-3-methyl-2-oxovalerate + an [apo BCAA dehydrogenase E2 protein] N6-lipoyl-L-lysine <-> [lipoamide acyltransferase] N6-S-[2-methylbutanoyl]dihydrolipoyl-L-lysine + CO(2) in the intracellular. MNXR20554_i (EC 1.2.4.4), encoded by MetaCyc_GJ9F_1034_MONOMER.
- 2-methylbutanoyl-CoA + an [apo BCAA dehydrogenase E2 protein] N6-dihydrolipoyl-L-lysine <-> [lipoamide acyltransferase] N6-S-[2-methylbutanoyl]dihydrolipoyl-L-lysine + CoA in the intracellular. MNXR37192_i (EC 2.3.1.168), no gene assigned.
- H(+) + 3-methyl-2-oxobutanoate + an [apo BCAA dehydrogenase E2 protein] N6-lipoyl-L-lysine <-> an [apo BCAA dehydrogenase E2 protein] N6-S-[2-methylpropanoyl]dihydrolipoyl-L-lysine + CO(2) in the intracellular. MNXR61463_i (EC 1.2.4.4), no gene assigned.
- isobutyryl-CoA + an [apo BCAA dehydrogenase E2 protein] N6-dihydrolipoyl-L-lysine <-> an [apo BCAA dehydrogenase E2 protein] N6-S-[2-methylpropanoyl]dihydrolipoyl-L-lysine + CoA in the intracellular. MNXR19382_i (EC 2.3.1.168), no gene assigned.
- CoA + 3-methyl-2-oxobutanoate + NAD(+) <-> NADH(2-) + CO(2) + isobutyryl-CoA in the intracellular. 3-methyl-2-oxobutanoate:NAD+ oxidoreductase (CoA-mehtylpropanoylating) (EC 1.2.1.25), encoded by MetaCyc_GJ9F_1035_MONOMER.
- CoA + (S)-3-methyl-2-oxovalerate + NAD(+) <-> NADH(2-) + CO(2) + 2-methylbutanoyl-CoA in the intracellular. (S)-3-methyl-2-oxopentanoate:NAD+ 2-oxidoreductase (CoA-methylbutanoylating) (EC 1.2.1.-, 1.2.1.25), encoded by MetaCyc_GJ9F_1035_MONOMER.
- an oxidized electron-transfer flavoprotein + 2-methylbutanoyl-CoA <-> a reduced electron-transfer flavoprotein + 2-methylbut-2-enoyl-CoA in the intracellular. MNXR36760_i (EC 1.3.8.5), no gene assigned.
- an oxidized electron-transfer flavoprotein + decanoyl-CoA <-> a reduced electron-transfer flavoprotein + trans-dec-2-enoyl-CoA in the intracellular. MNXR63112_i (EC 1.3.8.7), encoded by MetaCyc_GJ9F_700_MONOMER.
- an oxidized electron-transfer flavoprotein + a medium-chain 2,3,4-saturated fatty acyl CoA <-> a reduced electron-transfer flavoprotein + a medium-chain trans-2,3-dehydroacyl-CoA in the intracellular. MNXR62459_i (EC 1.3.8.7), encoded by MetaCyc_GJ9F_700_MONOMER.
- an oxidized electron-transfer flavoprotein + a 2,3,4-saturated fatty acyl CoA <-> a reduced electron-transfer flavoprotein + a trans-2-enoyl-CoA in the intracellular. MNXR61857_i (EC 1.3.8.-), encoded by MetaCyc_GJ9F_700_MONOMER.
- a cis-3-enoyl-CoA <-> a trans-2-enoyl-CoA in the intracellular. MNXR20332_i (EC 5.3.3.8), no gene assigned.
- H2O + a trans-2-enoyl-CoA <-> a (3S)-3-hydroxyacyl-CoA in the intracellular. MNXR20333_i (EC 4.2.1.17, 4.2.1.74), encoded by MetaCyc_GJ9F_427_MONOMER.
- a (3R)-3-hydroxyacyl-CoA <-> a (3S)-3-hydroxyacyl-CoA in the intracellular. MNXR20609_i (EC 5.1.2.3), no gene assigned.
- H(+) + NADH(2-) + 3-oxo-fatty acyl-CoA(4-) <-> a (3S)-3-hydroxyacyl-CoA + NAD(+) in the intracellular. MNXR61444_i (EC 1.1.1.211, 1.1.1.35), encoded by MetaCyc_GJ9F_433_MONOMER.
- H(+) + NADH(2-) + a trans dodec-2-enoyl-[acp] <-> a dodecanoyl-[acp] + NAD(+) in the intracellular. MNXR23952_i (EC 1.3.1.9), no gene assigned.
- H(+) + a dodecanoyl-[acp] + malonyl-CoA <-> CoA + CO(2) + a 3-oxo-myristoyl-[acp] in the intracellular. MNXR63796_i (EC 2.3.1.41), encoded by MetaCyc_GJ9F_429_MONOMER or MetaCyc_GJ9F_434_MONOMER.
- H(+) + a hexanoyl-[acp] + malonyl-CoA <-> CoA + CO(2) + a 3-oxo-octanoyl-[acp] in the intracellular. MNXR63793_i (EC 2.3.1.41), encoded by MetaCyc_GJ9F_429_MONOMER or MetaCyc_GJ9F_434_MONOMER.
- H(+) + a butyryl-[acp] + malonyl-CoA <-> CoA + CO(2) + a 3-oxo-hexanoyl-[acp] in the intracellular. MNXR63792_i (EC 2.3.1.41), encoded by MetaCyc_GJ9F_429_MONOMER or MetaCyc_GJ9F_434_MONOMER.
- CO(2) + a 3-oxo-hexanoyl-[acp] + holo-[acyl-carrier protein] <-> a butyryl-[acp] + a malonyl-[acp] in the intracellular. MNXR37880_i (EC 2.3.1.41), no gene assigned.
- H(+) + NADH(2-) + a crotonyl-[acp] <-> a butyryl-[acp] + NAD(+) in the intracellular. MNXR23948_i (EC 1.3.1.9), no gene assigned.
- H(+) + NADH(2-) + a trans hex-2-enoyl-[acp] <-> a hexanoyl-[acp] + NAD(+) in the intracellular. MNXR23949_i (EC 1.3.1.9), no gene assigned.
- H(+) + NADH(2-) + a trans-octadec-2-enoyl-[acp] <-> a stearoyl-[acp] + NAD(+) in the intracellular. MNXR23934_i (EC 1.3.1.9), no gene assigned.
- 2 H(+) + NADH(2-) + urate <-> 9H-xanthine + H2O + NAD(+) in the intracellular. MNXR26379_i (EC 1.17.1.4), no gene assigned.
- H(+) + NADH(2-) + acetyl-CoA(4-) + acetaldehyde <-> CoA + acetoin + NAD(+) in the intracellular. acetyl-CoA:acetoin O-acetyltransferase (EC 2.3.1.190), encoded by MetaCyc_GJ9F_1033_MONOMER or MetaCyc_GJ9F_1035_MONOMER or MetaCyc_GJ9F_1036_MONOMER.
- H(+) + NADH(2-) + an [apo BCAA dehydrogenase E2 protein] N6-lipoyl-L-lysine <-> an [apo BCAA dehydrogenase E2 protein] N6-dihydrolipoyl-L-lysine + NAD(+) in the intracellular. MNXR22918_i (EC 1.8.1.4), no gene assigned.
- H2O + fluoroacetaldehyde + NAD(+) <-> 2 H(+) + NADH(2-) + fluoroacetate in the intracellular. fluoroacetaldehyde:NAD+ oxidoreductase (EC 1.2.1.69), no gene assigned.
- NADH(2-) + H2O <-> (6R)-6beta-hydroxy-1,4,5,6-tetrahydronicotinamide adenine dinucleotide in the intracellular. MNXR22349_i, no gene assigned.
- NADH(2-) + H2O <-> (6S)-6beta-hydroxy-1,4,5,6-tetrahydronicotinamide adenine dinucleotide in the intracellular. MNXR22348_i, no gene assigned.
- H(+) + NADH(2-) + 2-methylacetoacetyl-CoA(4-) <-> 2-methyl-3-hydroxybutyryl-CoA + NAD(+) in the intracellular. MNXR61443_i (EC 1.1.1.178), encoded by MetaCyc_GJ9F_433_MONOMER.
- H2O + 2-methylbut-2-enoyl-CoA <-> 2-methyl-3-hydroxybutyryl-CoA in the intracellular. MNXR64201_i (EC 4.2.1.17), encoded by MetaCyc_GJ9F_427_MONOMER.
- NAD(+) <-> cyclic ADP-ribose: C15H20N5O13P2 + nicotinamide in the intracellular. RXN-13872, no gene assigned.
- cyclic ADP-ribose: C15H20N5O13P2 + H2O <-> ADP-D-ribose + H(+) in the intracellular. RXN-13873, no gene assigned.
- a cis-delta19-C38:1-[acp] + a malonyl-[acp] <-> a cis-delta21-3-oxo-C40:1-[acp] + CO(2) + holo-[acyl-carrier protein] in the intracellular. MNXR64018_i (EC 2.3.1.41), no gene assigned.
- a cis-delta7-C26:1-[acp] + a malonyl-[acp] <-> a cis-delta9-3-oxo-C28:1-[acp] + CO(2) + holo-[acyl-carrier protein] in the intracellular. MNXR64033_i (EC 2.3.1.41), no gene assigned.
- H2O + an oleoyl-[acp] <-> oleate + holo-[acyl-carrier protein] in the intracellular. MNXR36854_i (EC 3.1.2.14), no gene assigned.
- H(+) + isobutyryl-CoA + FAD <-> H(+) + FADH2 + methylacrylyl-CoA in the intracellular. MNXR62024_i (EC 1.3.8.-), no gene assigned.
- H2O + methylacrylyl-CoA <-> 3-hydroxy-2-methylpropanoyl-CoA(4-) in the intracellular. MNXR62029_i (EC 4.2.1.17), encoded by MetaCyc_GJ9F_427_MONOMER.
- H(+) + CoA + 3-hydroxy-2-isobutyrate <-> 3-hydroxy-2-methylpropanoyl-CoA(4-) + H2O in the intracellular. 3-Hydroxy-2-methylpropanoyl-CoA hydrolase (EC 3.1.2.4), encoded by MetaCyc_GJ9F_427_MONOMER.
- AMP + a [glycine-cleavage complex H protein] N6-lipoyl-L-lysine <-> an apo glycine-cleavage complex H protein + lipoyl-AMP(1-) in the intracellular. MNXR62758_i (EC 2.7.7.63), encoded by MetaCyc_GJ9F_1014_MONOMER.
- AMP + a [lipoyl-carrier protein] N6-lipoyl-L-lysine <-> lipoyl-AMP(1-) + lipoylprotein in the intracellular. MNXR63595_i (EC 2.7.7.63), encoded by MetaCyc_GJ9F_1014_MONOMER.
- H2O + a [lipoyl-carrier protein] N6-lipoyl-L-lysine <-> lipoate + lipoylprotein in the intracellular. MNXR62751_i (EC 3.5.1.-), no gene assigned.
- H(+) + ribose-1-arsenate + dihydrolipoate <-> lipoate + aldehydo-D-ribose + arsenite(1-) in the intracellular. MNXR22786_i, encoded by MetaCyc_GJ9F_1002_MONOMER or MetaCyc_GJ9F_1485_MONOMER.
- H2O + cytidine <-> aldehydo-D-ribose + cytosine in the intracellular. MNXR5507_i (EC 3.2.2.-), no gene assigned.
- beta-D-ribose <-> aldehydo-D-ribose in the intracellular. MNXR24255_i, no gene assigned.
- H2O + uridine <-> uracil + aldehydo-D-ribose in the intracellular. MNXR6175_i (EC 3.2.2.3), no gene assigned.
- H2O + guanosine <-> aldehydo-D-ribose + guanine in the intracellular. MNXR24172_i (EC 3.2.2.1), no gene assigned.
- H2O + adenosine <-> adenine + aldehydo-D-ribose in the intracellular. MNXR20082_i (EC 3.2.2.7), no gene assigned.
- 2 H(+) + an epoxyqueuosine34 in tRNA + adenine + L-methionine zwitterion <-> a 7-aminomethyl-7-deazaguanosine34 in tRNA + S-adenosyl-L-methionine in the intracellular. MNXR24120_i (EC 2.4.99.17), encoded by MetaCyc_GJ9F_580_MONOMER.
- 7-ammoniomethyl-7-deazaguanine + a guanine34 in tRNA <-> a 7-aminomethyl-7-deazaguanosine34 in tRNA + guanine in the intracellular. MNXR63854_i (EC 2.4.2.29), encoded by MetaCyc_GJ9F_1785_MONOMER.
- H(+) + queuine + a guanine34 in tRNA <-> guanine + queuosine at position 34 of a tRNA in the intracellular. MNXR62085_i (EC 2.4.2.29), encoded by MetaCyc_GJ9F_1785_MONOMER.
- an epoxyqueuosine34 in tRNA <-> queuosine at position 34 of a tRNA in the intracellular. MNXR49556_i, no gene assigned.
- H(+) + N1-methylguanine745 in 23S rRNA + S-adenosyl-L-homocysteine <-> guanine745 in 23S rRNA + S-adenosyl-L-methionine in the intracellular. MNXR57397_i (EC 2.1.1.187), encoded by MetaCyc_GJ9F_1816_MONOMER.
- S-adenosyl-L-homocysteine + a methylated methyl acceptor <-> S-adenosyl-L-methionine + a demethylated methyl acceptor in the intracellular. MNXR49698_i (EC 2.1.1.-), no gene assigned.
- S-adenosyl-L-homocysteine + N7-methylguanine46 in tRNA <-> guanine46 in tRNA + S-adenosyl-L-methionine in the intracellular. MNXR24845_i (EC 2.1.1.33), encoded by MetaCyc_GJ9F_1569_MONOMER.
- S-adenosyl-L-methionine + a reduced flavodoxin + a [formate C acetyltransferase]-glycine <-> a [formate C acetyltransferase]-glycin -2-yl radical + a flavodoxin semiquinone + 5'-deoxyadenosine + L-methionine zwitterion in the intracellular. MNXR49917_i (EC 1.97.1.4), encoded by MetaCyc_GJ9F_1605_MONOMER.
- thioredoxin + a protein-L-methionine-(S)-S-oxide <-> thioredoxin disulfide + H2O + L-methionine zwitterion in the intracellular. MNXR63596_i (EC 1.8.4.11), encoded by MetaCyc_GJ9F_1596_MONOMER.
- thioredoxin + a protein-L-methionine-(R)-S-oxide <-> thioredoxin disulfide + H2O + L-methionine zwitterion in the intracellular. MNXR61474_i (EC 1.8.4.12), encoded by MetaCyc_GJ9F_1596_MONOMER.
- H2O + a protein with N-terminal methionine <-> L-methionine zwitterion + a peptide in the intracellular. MNXR61744_i (EC 3.4.11.18), encoded by MetaCyc_GJ9F_1516_MONOMER.
- 5'-deoxy-5'-fluoroadenosine + L-methionine zwitterion <-> S-adenosyl-L-methionine + fluoride in the intracellular. S-adenosyl-L-methionine:fluoride adenosyltransferase (EC 2.5.1.63), no gene assigned.
- S-adenosyl-L-homocysteine + a methylated ribosomal protein L11 <-> S-adenosyl-L-methionine + a non-methylated ribosomal protein L11 in the intracellular. MNXR24277_i, encoded by MetaCyc_GJ9F_196_MONOMER.
- H(+) + S-adenosyl-L-homocysteine + a phospholipid cyclopropane fatty acid <-> a phospholipid olefinic fatty acid + S-adenosyl-L-methionine in the intracellular. S-Adenosyl-L-methionine:unsaturated-phospholipid methyltransferase (cyclizing) (EC 2.1.1.79), encoded by MetaCyc_GJ9F_187_MONOMER.
- H(+) + S-adenosyl-L-homocysteine + N1-methylguanine9 in tRNA <-> guanine9 in tRNA + S-adenosyl-L-methionine in the intracellular. MNXR57541_i (EC 2.1.1.221), encoded by MetaCyc_GJ9F_1383_MONOMER.
- H(+) + S-adenosyl-L-homocysteine + N1-methylguanine37 in tRNA <-> guanine37 in tRNA + S-adenosyl-L-methionine in the intracellular. MNXR57540_i (EC 2.1.1.228), encoded by MetaCyc_GJ9F_1383_MONOMER.
- H(+) + S-adenosyl-L-homocysteine + tRNA containing 5-methylaminomethyl-2-thiouridylate <-> S-adenosyl-L-methionine + a tRNA containing 5-aminomethyl-2-thiouridine in the intracellular. S-adenosyl-L-methionine:tRNA 5-methylaminomethyl-2-thiouridine methyltransferase (EC 2.1.1.61), encoded by MetaCyc_GJ9F_1978_MONOMER.